Pathway: Monobactam biosynthesis - Burkholderia thailandensis H0587
KEGG pathway btz00261
Organism: Burkholderia thailandensis H0587 (Prokaryotes > Bacteria > Betaproteobacteria > Burkholderia)
Genes are placed on KEGG's reference pathway by orthology. The organism may not use every step.
Class: Metabolism > Biosynthesis of other secondary metabolites

Reactions
- L-4-Hydroxyphenylglycine + L-Arginine + L-Serine => Nocardicin G. 5 ATP + 3 L-4-Hydroxyphenylglycine + L-Arginine + L-Serine + H2O <=> 5 AMP + 5 Diphosphate + Nocardicin G + L-4-Hydroxyphenylglycyl-L-arginine (R10880). Catalysed by MbtH protein: BTL_2106.
- L-Aspartate => 4-Phospho-L-aspartate. ATP + L-Aspartate <=> ADP + 4-Phospho-L-aspartate (R00480, EC 2.7.2.4). Catalysed by aspartate kinase: BTL_1630.
- Sulfate => Adenylyl sulfate. ATP + Sulfate <=> Diphosphate + Adenylyl sulfate (R00529, EC 2.7.7.4). Catalysed by sulfate adenylyltransferase subunit 1: cysN (BTL_2874); sulfate adenylyltransferase subunit 2: cysD (BTL_1653), cysD (BTL_2875).
- Pyruvate + L-Aspartate 4-semialdehyde => (2S,4S)-4-Hydroxy-2,3,4,5-tetrahydrodipicolinate. L-Aspartate 4-semialdehyde + Pyruvate <=> (2S,4S)-4-Hydroxy-2,3,4,5-tetrahydrodipicolinate + H2O (R10147, EC 4.3.3.7). Catalysed by 4-hydroxy-tetrahydrodipicolinate synthase: dapA (BTL_1611), BTL_2900, dapA (BTL_49).
- (2S,4S)-4-Hydroxy-2,3,4,5-tetrahydrodipicolinate => 2,3,4,5-Tetrahydrodipicolinate. 2,3,4,5-Tetrahydrodipicolinate + NAD+ + H2O <=> (2S,4S)-4-Hydroxy-2,3,4,5-tetrahydrodipicolinate + NADH + H+ (R04198, EC 1.17.1.8). Catalysed by 4-hydroxy-tetrahydrodipicolinate reductase: dapB (BTL_902).
- (2S,4S)-4-Hydroxy-2,3,4,5-tetrahydrodipicolinate => 2,3,4,5-Tetrahydrodipicolinate. 2,3,4,5-Tetrahydrodipicolinate + NADP+ + H2O <=> (2S,4S)-4-Hydroxy-2,3,4,5-tetrahydrodipicolinate + NADPH + H+ (R04199, EC 1.17.1.8). Catalysed by 4-hydroxy-tetrahydrodipicolinate reductase: dapB.

Other genes on the map
- asd (BTL_3467): aspartate-semialdehyde dehydrogenase [K00133; EC 1.2.1.11]
